Terpenoid backbone biosynthesis in an organism or community that the file does not name
Subsystem of 2014_05_23_model (marichards/methanococcus), a genome-scale metabolic model of an organism or community that the file does not name. It holds 10 reactions and 5 genes.
The model file names no subsystems; reactions are grouped by the subsystem or pathway that their identifiers have in BiGG, VMH, KEGG or MetaCyc, so a group may be only a fragment of its pathway.

reaction | equation | compartment | EC | gene rule | PMID
rxn13477_c0: Hexaprenyl-pyrophosphate-synthase | 3 PPi + all-trans-Hexaprenyl_diphosphate => 3 Isopentenyldiphosphate + Farnesyldiphosphate | cytosol | 2.5.1.83 | - | -
rxn01486_c0: trans,trans-Farnesyl-diphosphate:isopentenyl-diphosphate | Isopentenyldiphosphate + Farnesyldiphosphate => PPi + Geranylgeranyl_diphosphate | cytosol | 2.5.1.29 | mmp0045 | -
rxn01466_c0: Geranyl-diphosphate:isopentenyl-diphosphate geranyltrans-transferase | Isopentenyldiphosphate + Geranyldiphosphate <=> PPi + Farnesyldiphosphate | cytosol | 2.5.1.10 | mmp0045 and mmp0045 and mmp0045 | -
rxn04308_c0: di-trans,poly-cis-Decaprenyl-diphosphate:isopentenyl-diphosphate | 7 Isopentenyldiphosphate + trans_trans_cis-Geranylgeranyl_diphosphate => 7 PPi + Bactoprenyl_diphosphate | cytosol | 2.5.1.31 | mmp1345 | -
rxn00830_c0: Isopentenyl-diphosphate delta3-delta2-isomerase | Isopentenyldiphosphate <=> DMAPP | cytosol | 5.3.3.2 | mmp0043 | -
rxn01213_c0: Dimethylallyl-diphosphate:isopentenyl-diphosphate | Isopentenyldiphosphate + DMAPP <=> PPi + Geranyldiphosphate | cytosol | 2.5.1.1 | mmp0045 and mmp0045 and mmp0045 | -
rxn01501_c0: (R)-Mevalonate:NADP+ oxidoreductase (CoA acylating) | 2 H + 2 NADPH + HMG-CoA => CoA + 2 NADP + Mevalonic_acid | cytosol | 1.1.1.34 | mmp0087 | -
rxn01607_c0: ATP:(R)-mevalonate 5-phosphotransferase | ATP + Mevalonic_acid <=> ADP + 5-phosphomevalonate | cytosol | 2.7.1.36 | mmp1335 | -
rxn02322_c0: ATP:(R)-5-phosphomevalonate phosphotransferase | ATP + 5-phosphomevalonate => ADP + 5-diphosphomevalonate | cytosol | 2.7.4.2 | mmp1335 | -
rxn00829_c0: ATP:(R)-5-diphosphomevalonate carboxy-lyase (dehydrating) | ATP + 5-diphosphomevalonate => CO2 + Phosphate + ADP + Isopentenyldiphosphate | cytosol | 4.1.1.33 | - | -